Phenylpropanoid biosynthesis in Phascolarctobacterium succinatutens (metagenomic species pangenome msp_0538)
Subsystem of Gut microbiome atlas model msp_0538, a genome-scale metabolic model of Phascolarctobacterium succinatutens (metagenomic species pangenome msp_0538). It holds 3 reactions.
The model file names no subsystems; reactions are grouped by the subsystem or pathway that their identifiers have in BiGG, VMH, KEGG or MetaCyc, so a group may be only a fragment of its pathway.

reaction | equation | compartment | EC | gene rule | PMID
phenylacrylic acid decarboxylase | H+ + 4-Coumarate → CO2 + 4-Vinylphenol | cytosol | 4.1.1.- | - | -
rxn02415 | H+ + Caffeate → CO2 + 3,4-Dihydroxystyrene | cytosol | 4.1.1.- | - | -
beta-D-Glucosyl-2-coumarinate glucohydrolase | H2O + beta-D-Glucosyl-2-coumarinate → D-Glucose + 2-Coumarinate | cytosol | 3.2.1.21 | - | -